gapfilled_cpd00087_c0 (C-CoMP-STC/GEM-mit1002): Amino sugar and nucleotide sugar metabolism
Organism: an organism or community that the file does not name
11 reactions and 9 genes.
The model file names no subsystems; reactions are grouped by the subsystem or pathway that their identifiers have in BiGG, VMH, KEGG or MetaCyc, so a group may be only a fragment of its pathway.

1. N-acetylmuramate 6-phosphate hydro-lyase (N-acetyl-D-glucosamine 6-phosphate forming) (rxn08044_c0), EC 4.2.1.126
   H2O + MurNAc 6-phosphate ⇌ H+ + D-Lactate + N-Acetyl-D-glucosamine 6-phosphate  (cytosol)
   Genes: 526

2. N-Acetyl-D-glucosamine-6-phosphate amidohydrolase (rxn01484_c0), EC 3.5.1.25
   H2O + N-Acetyl-D-glucosamine 6-phosphate ⇌ Acetate + D-Glucosamine phosphate  (cytosol)
   Genes: 887

3. D-Glucosamine 1-phosphate 1,6-phosphomutase (rxn01485_c0), EC 5.4.2.10
   D-Glucosamine1-phosphate ⇌ D-Glucosamine phosphate  (cytosol)
   Genes: 1790

4. ATP:D-glucosamine 6-phosphotransferase (rxn01439_c0), EC 2.7.1.1, 2.7.1.8
   ATP + GLUM ⇌ ADP + H+ + D-Glucosamine phosphate  (cytosol)

5. ATP:N-acetyl-D-glucosamine 6-phosphotransferase (rxn00892_c0), EC 2.7.1.59
   ATP + N-Acetyl-D-glucosamine ⇌ ADP + H+ + N-Acetyl-D-glucosamine 6-phosphate  (cytosol)

6. phosphoenolpyruvate:N-acetyl-D-mannosamine C-(1-carboxyvinyl)transferase (phosphate-hydrolysing, 2-carboxy-2-oxoethyl-forming) (rxn01316_c0), EC 2.5.1.56, 4.1.3.19
   H2O + Phosphoenolpyruvate + N-Acetyl-D-mannosamine → Phosphate + Neu5Ac  (cytosol)
   Genes: 1045

7. UDP-N-acetylmuramate:NADP+ oxidoreductase (rxn02285_c0), EC 1.1.1.158, 1.3.1.98
   NADP + UDP-MurNAc ⇌ NADPH + H+ + UDP-N-acetylglucosamine enolpyruvate  (cytosol)
   Genes: 3424

8. chitobiose N-acetylglucosaminohydrolase (rxn00016_c0), EC 3.2.1.52
   H2O + Chitobiose → 2 N-Acetyl-D-glucosamine  (cytosol)
   Genes: 1578 or 523

9. Acetyl-CoA:D-glucosamine-1-phosphate N-acetyltransferase (rxn03638_c0), EC 2.3.1.157
   Acetyl-CoA + D-Glucosamine1-phosphate → CoA + H+ + N-Acetyl-D-glucosamine1-phosphate  (cytosol)
   Genes: 3778 and 3778

10. UTP:N-acetyl-alpha-D-glucosamine-1-phosphate uridylyltransferase (rxn00293_c0), EC 2.7.7.23
   UTP + N-Acetyl-D-glucosamine1-phosphate → PPi + UDP-N-acetylglucosamine  (cytosol)
   Genes: 3778 and 3778

11. Phosphoenolpyruvate:UDP-N-acetyl-D-glucosamine 1-carboxyvinyl-transferase (rxn00461_c0), EC 2.5.1.7
   UDP-N-acetylglucosamine + Phosphoenolpyruvate → Phosphate + UDP-N-acetylglucosamine enolpyruvate  (cytosol)
   Genes: 820